chorismate biosynthesis from 3-dehydroquinate in Brevibacterium linens
Subsystem of Brevibacterium_linens_Metacyc (JunGeng/Microbiota-D3), a genome-scale metabolic model of Brevibacterium linens. It holds 3 reactions and 4 genes.

1. 3-dehydroquinate dehydratase, EC 4.2.1.10
   3-dehydroquinate ⇌ 3-dehydroshikimate + H2O  (system)
   Genes: WP_062862475.1 or WP_062862632.1

2. 5-enolpyruvoylshikimate-3-phosphate synthase;3-phosphoshikimate 1-carboxyvinyltransferase, EC 2.5.1.19
   phosphoenolpyruvate + shikimate 3-phosphate ⇌ 5-enolpyruvoyl-shikimate 3-phosphate + phosphate  (system)
   Genes: WP_062861541.1

3. chorismate synthase, EC 4.2.3.5
   5-enolpyruvoyl-shikimate 3-phosphate → chorismate + phosphate  (system)
   Genes: WP_062861733.1

Genes: WP_062861733.1, WP_062862475.1, WP_062862632.1, WP_062861541.1